Glutamicibacter_sp_S15_bc15_testmultiplegenomes (TheMEMOLab/SalmonMicrobialGenomeAtlas_SMGA): Tyrosine metabolism
Organism: an organism or community that the file does not name
10 reactions and 18 genes.

- 5-Carboxymethyl-2-hydroxymuconate semialdehyde + Water + Nicotinamide adenine dinucleotide → 5-Carboxymethyl-2-hydroxymuconate + 2 proton + Nicotinamide adenine dinucleotide - reduced in the cytosol. 4 carboxy 2 hydroxymuconate 6 semialdehyde dehydrogenase, encoded by Glutamicibacter_sp._S15_bc15__testmultiplegenomes.RAST.CDS.2032 or Glutamicibacter_sp._S15_bc15__testmultiplegenomes.RAST.CDS.2031.
- 5-Carboxymethyl-2-hydroxymuconate ⇌ 5-Carboxy-2-oxohept-3-enedioate in the cytosol. 5 carboxymethyl 2 hydroxymuconate delta isomerase, encoded by Glutamicibacter_sp._S15_bc15__testmultiplegenomes.RAST.CDS.2035 or Glutamicibacter_sp._S15_bc15__testmultiplegenomes.RAST.CDS.2034.
- 4-fumarylacetoacetate(2-) + Water → Acetoacetate + Fumarate + proton in the cytosol. Fumarylacetoacetase (EC 3.7.1.2), encoded by Glutamicibacter_sp._S15_bc15__testmultiplegenomes.RAST.CDS.2149 or Glutamicibacter_sp._S15_bc15__testmultiplegenomes.RAST.CDS.3754 or Glutamicibacter_sp._S15_bc15__testmultiplegenomes.RAST.CDS.1718 or Glutamicibacter_sp._S15_bc15__testmultiplegenomes.RAST.CDS.331.
- L-Arogenate + Nicotinamide adenine dinucleotide ⇌ Carbon dioxide + Nicotinamide adenine dinucleotide - reduced + L-tyrosine in the cytosol. Arogenate dehydrogenase (NAD+), encoded by Glutamicibacter_sp._S15_bc15__testmultiplegenomes.RAST.CDS.1843.
- L-Arogenate + Nicotinamide adenine dinucleotide phosphate ⇌ Carbon dioxide + Nicotinamide adenine dinucleotide phosphate - reduced + L-tyrosine in the cytosol. Arogenate dehydrogenase (NADP+), encoded by Glutamicibacter_sp._S15_bc15__testmultiplegenomes.RAST.CDS.1843.
- 2-Oxoglutarate + L-tyrosine ⇌ 3-(4-hydroxyphenyl)pyruvate + L-glutamate in the cytosol. Tyrosine Transaminase (EC 2.6.1.1, 2.6.1.5, 2.6.1.57), encoded by (Glutamicibacter_sp._S15_bc15__testmultiplegenomes.RAST.CDS.2168 or Glutamicibacter_sp._S15_bc15__testmultiplegenomes.RAST.CDS.3257 or Glutamicibacter_sp._S15_bc15__testmultiplegenomes.RAST.CDS.2356) or (Glutamicibacter_sp._S15_bc15__testmultiplegenomes.RAST.CDS.3818 or Glutamicibacter_sp._S15_bc15__testmultiplegenomes.RAST.CDS.2664).
- 2-Oxohept-3-ene-1,7-dioate + Water → 2,4-Dihydroxyhept-2-enedioate in the cytosol. 2-oxo-hept-3-ene-1,7-dioate hydratase (EC 4.2.1.-), encoded by Glutamicibacter_sp._S15_bc15__testmultiplegenomes.RAST.CDS.1160.
- 2,4-Dihydroxyhept-2-enedioate → Pyruvate + Succinic semialdehyde in the cytosol. 2,4-dihydroxyhept-2-ene-1,7-dioic acid aldolase (EC 4.1.2, 4.1.2.52), encoded by Glutamicibacter_sp._S15_bc15__testmultiplegenomes.RAST.CDS.1161.
- Nicotinamide adenine dinucleotide + Prephenate → 3-(4-hydroxyphenyl)pyruvate + Carbon dioxide + Nicotinamide adenine dinucleotide - reduced in the cytosol. prephenate dehydrogenase (EC 1.3.1.12), encoded by Glutamicibacter_sp._S15_bc15__testmultiplegenomes.RAST.CDS.1894.
- Water + O2 + Tyramine → (4-hydroxyphenyl)acetaldehyde + Hydrogen peroxide + Ammonium in the cytosol. Tyramine:Oxygen Oxidoreductase (Deaminating) (Flavin-Containing) (Cytosol) (EC 1.4.3.21, 1.4.3.22, 1.4.3.4), encoded by Glutamicibacter_sp._S15_bc15__testmultiplegenomes.RAST.CDS.3499.